Cardiolipin Biosynthesis CL(i-12:0/i-20:0/24:0/i-24:0) (PW555705)

Organism: Mus musculus
Category: Metabolic
Propagated by homology from PW500404

Reactions among these elements
1. Dihydroxyacetone phosphate + NADH => Glycerol 3-phosphate + NAD; enzyme: Glycerol-3-phosphate dehydrogenase [NAD(+)], cytoplasmic (Gpd1)
2. Isododecanoyl-CoA + Glycerol 3-phosphate => Coenzyme A + LysoPA(i-12:0/0:0); enzyme: Glycerol-3-phosphate acyltransferase
3. LysoPA(i-12:0/0:0) + Isoeicosanoyl-CoA => PA(i-12:0/i-20:0) + Coenzyme A; enzyme: 1-Acyl-sn-glycerol-3-phosphate acyltransferase epsilon
4. Cytidine triphosphate + PA(i-12:0/i-20:0) => Pyrophosphate + CDP-DG(i-12:0/i-20:0); enzyme: Phosphatidate cytidylyltransferase 2
5. CDP-DG(i-12:0/i-20:0) + Glycerol 3-phosphate => PGP(i-12:0/i-20:0) + Cytidine monophosphate; enzyme: CDP-diacylglycerol--glycerol-3-phosphate 3-phosphatidyltransferase, mitochondrial

Proteins
Glycerol-3-phosphate dehydrogenase [NAD(+)], cytoplasmic (Gpd1, P13707); Glycerol-3-phosphate dehydrogenase [NAD(+)], cytoplasmic (Gpd1, Q5DTS5); 1-Acyl-sn-glycerol-3-phosphate acyltransferase epsilon (Agpat5, Q9D1E8); 1-acyl-sn-glycerol-3-phosphate acyltransferase epsilon (Agpat5, Q8CGN6); Phosphatidate cytidylyltransferase 2 (Cds2, Q99L43); Phosphatidate cytidylyltransferase 2 (Cds2, Q6NSU1); CDP-diacylglycerol--glycerol-3-phosphate 3-phosphatidyltransferase, mitochondrial (Pgs1, Q8BHF7); CDP-diacylglycerol--glycerol-3-phosphate 3-phosphatidyltransferase, mitochondrial (Pgs1, Q8R4R7); Phosphatidylglycerophosphatase and protein-tyrosine phosphatase 1 (Ptpmt1, Q66GT5); Phosphatidylglycerophosphatase and protein-tyrosine phosphatase 1 (Ptpmt1, Q9D622); Glycerol-3-phosphate acyltransferase; Cardiolipin synthase

Genes in the diagram
Gpam, Crls1

Metabolites
CDP-DG(i-12:0/i-20:0); Coenzyme A; Cytidine monophosphate; Cytidine triphosphate; Dihydroxyacetone phosphate; Glycerol 3-phosphate; Hydrogen Ion; Isododecanoyl-CoA; Isoeicosanoyl-CoA; LysoPA(i-12:0/0:0); NAD; NADH; PA(i-12:0/i-20:0); PG(16:0/16:0); PGP(i-12:0/i-20:0); Phosphate; Pyrophosphate; Water

Description
Cardiolipin (CL) is an important component of the inner mitochondrial membrane where it constitutes about 20% of the total lipid composition. It is essential for the optimal function of numerous enzymes that are involved in mitochondrial energy metabolism (Wikipedia). Cardiolipin biosynthesis occurs mainly in the mitochondria, but there also exists an alternative synthesis route for CDP-diacylglycerol that takes place in the endoplasmic reticulum. This second route may supplement this pathway. All membrane-localized enzymes are coloured dark green in the image. First, dihydroxyacetone phosphate (or glycerone phosphate) from glycolysis is used by the cytosolic enzyme glycerol-3-phosphate dehydrogenase [NAD(+)] to synthesize sn-glycerol 3-phosphate. Second, the mitochondrial outer membrane enzyme glycerol-3-phosphate acyltransferase esterifies an acyl-group to the sn-1 position of sn-glycerol 3-phosphate to form 1-acyl-sn-glycerol 3-phosphate (lysophosphatidic acid or LPA). Third, the enzyme 1-acyl-sn-glycerol-3-phosphate acyltransferase converts LPA into phosphatidic acid (PA or 1,2-diacyl-sn-glycerol 3-phosphate) by esterifying an acyl-group to the sn-2 position of the glycerol backbone. PA is then transferred to the inner mitochondrial membrane to continue cardiolipin synthesis. Fourth, magnesium-dependent phosphatidate cytidylyltransferase catalyzes the conversion of PA into CDP-diacylglycerol. Fifth, CDP-diacylglycerol--glycerol-3-phosphate 3-phosphatidyltransferase synthesizes phosphatidylglycerophosphate (PGP). Sixth, phosphatidylglycerophosphatase and protein-tyrosine phosphatase dephosphorylates PGP to form phosphatidylglycerol (PG). Last, cardiolipin synthase catalyzes the synthesis of cardiolipin by transferring a phosphatidyl group from a second CDP-diacylglycerol to PG. It requires a divalent metal cation cofactor.